Organism: Homo sapiens
Category: Metabolic

Summary
A triglyceride (TG, triacylglycerol, TAG, or triacylglyceride) is an ester derived from glycerol and three fatty acids. Triglycerides are the main constituents of body fat in humans and other animals, as well as vegetable fat. They are also present in the blood to enable the bidirectional transference of adipose fat and blood glucose from the liver, and are a major component of human skin oils. (Wikipedia) De novo biosynthesis of triglycerides is also known as the phosphatidic acid pathway, and it is mainly associated with the liver and adipose tissue. All membrane-localized enzymes are coloured dark green in the image. First, dihydroxyacetone phosphate (or glycerone phosphate) from glycolysis is used by the cytosolic enzyme glycerol-3-phosphate dehydrogenase [NAD(+)] to synthesize sn-glycerol 3-phosphate. Second, the mitochondrial outer membrane enzyme glycerol-3-phosphate acyltransferase esterifies an acyl-group to the sn-1 position of sn-glycerol 3-phosphate to form 1-acyl-sn-glycerol 3-phosphate (lysophosphatidic acid or LPA). The next three steps are localized to the endoplasmic reticulum membrane. The enzyme 1-acyl-sn-glycerol-3-phosphate acyltransferase converts LPA into phosphatidic acid (1,2-diacyl-sn-glycerol 3-phosphate) by esterifying an acyl-group to the sn-2 position of the glycerol backbone. Next, magnesium-dependent phosphatidate phosphatase catalyzes the conversion of phosphatidic acid into diacylglycerol. Last, the enzyme diacylglycerol O-acyltransferase synthesizes triacylglycerol from diacylglycerol and a fatty acyl-CoA.

Reactions and transport
1. NADH + Dihydroxyacetone phosphate + Hydrogen Ion => NAD + Glycerol 3-phosphate; catalysed by Glycerol-3-phosphate dehydrogenase [NAD(+)], cytoplasmic (GPD1)
2. Docosanoyl-CoA + Glycerol 3-phosphate => Coenzyme A + LPA(22:0/0:0); catalysed by Glycerol-3-phosphate acyltransferase 1, mitochondrial (GPAM)
3. Anteisoheptadecanoyl-CoA + LPA(22:0/0:0) => Coenzyme A + PA(22:0/a-17:0); catalysed by 1-acyl-sn-glycerol-3-phosphate acyltransferase alpha (AGPAT1)
4. Water + PA(22:0/a-17:0) => DG(22:0/a-17:0/0:0) + Phosphate; catalysed by Phosphatidate phosphatase LPIN1 (LPIN1)
5. Tridecanoyl-CoA + DG(22:0/a-17:0/0:0) => Coenzyme A + TG(22:0/a-17:0/13:0); catalysed by Diacylglycerol O-acyltransferase 1 (DGAT1)

Linked pathways
Glycolysis via Dihydroxyacetone phosphate

Proteins
Glycerol-3-phosphate acyltransferase 1, mitochondrial (GPAM, Q9HCL2); Glycerol-3-phosphate dehydrogenase [NAD(+)], cytoplasmic (GPD1, P21695); 1-acyl-sn-glycerol-3-phosphate acyltransferase alpha (AGPAT1, Q99943); Diacylglycerol O-acyltransferase 1 (DGAT1, O75907); Phosphatidate phosphatase LPIN1 (LPIN1, Q14693)

Metabolites
Anteisoheptadecanoyl-CoA; Coenzyme A; DG(22:0/a-17:0/0:0); Dihydroxyacetone phosphate; Docosanoyl-CoA; Glycerol 3-phosphate; Hydrogen Ion; LPA(22:0/0:0); NAD; NADH; PA(22:0/a-17:0); Phosphate; TG(22:0/a-17:0/13:0); Tridecanoyl-CoA; Water

References
PMID 18238778, PMID 21873652, PMID 16214399, PMID 8944226, PMID 24549054, PMID 7772607, PMID 14702039, PMID 17974005

Pathway: De Novo Triacylglycerol Biosynthesis TG(22:0/a-17:0/13:0) (SMP0036394, PW037296)